Vitamin B2 metabolism in Staphylococcus epidermidis NIHLM053
Subsystem of AGORA2 Staphylococcus epidermidis NIHLM053, a genome-scale metabolic model of Staphylococcus epidermidis NIHLM053, version 2.01. It holds 11 reactions and 13 genes.

1. 3,4-Dihydroxy-2-butanone-4-phosphate synthase (DB4PS), EC 4.1.99.12
   D-ribulose 5-phosphate(2-) -> 3,4-dihydroxy-2-butanone 4-phosphate + Formate + H+  (cytosol)
   Genes: 979206.3.1566_6.peg

2. riboflavin synthase (RBFSa), EC 2.5.1.9
   4-(1-D-Ribitylamino)-5-aminouracil + 3,4-dihydroxy-2-butanone 4-phosphate -> 6,7-Dimethyl-8-(1-D-ribityl)lumazine + 2 H2O + phosphate  (cytosol)
   Genes: 979206.3.1565_8.peg

3. riboflavin synthase (RBFSb), EC 2.5.1.9
   2 6,7-Dimethyl-8-(1-D-ribityl)lumazine -> 4-(1-D-Ribitylamino)-5-aminouracil + Riboflavin  (cytosol)
   Genes: 979206.3.1567_10.peg

4. Riboflavin Kinase (RBFK), EC 2.7.1.26
   ATP + Riboflavin -> ADP + FMN + H+  (cytosol)
   Genes: 979206.3.343_17_19.peg

5. FMN Adenylyltransferase (FMNAT), EC 2.7.7.2
   ATP + FMN + H+ -> FAD + Diphosphate  (cytosol)
   Genes: 979206.3.343_17_19.peg

6. diaminohydroxyphosphoribosylaminopryrimidine deaminase (25drapp) (DHPPDA2), EC 3.5.4.26
   2,5-Diamino-6-(ribosylamino)-4-(3H)-pyrimidinone 5-phosphate + H2O + H+ -> 5-Amino-6-(5-phosphoribosylamino)uracil + Ammonium  (cytosol)
   Genes: 979206.3.1568_2_5.peg

7. 5-amino-6-(5-phosphoribosylamino)uracil reductase (APRAUR), EC 1.1.1.193
   5-Amino-6-(5-phosphoribosylamino)uracil + H+ + NADPH -> 5-Amino-6-(5-phosphoribitylamino)uracil + NADP+  (cytosol)
   Genes: 979206.3.1568_2_5.peg

8. Ferroxidase (FERO), EC 1.16.3.1
   4 Fe2+ + 4 H+ + O2 -> 4 Fe3+ + 2 H2O  (cytosol)
   Genes: HMPREF9988_RS12065

9. GTP cyclohydrolase II (GTPCII), EC 3.5.4.25
   GTP + 3 H2O -> 2,5-Diamino-6-hydroxy-4-(5-phosphoribosylamino)-pyrimidine + Formate + 2 H+ + Diphosphate  (cytosol)
   Genes: 979206.3.1566_6.peg

10. diaminohydroxyphosphoribosylaminopyrimidine deaminase (DHPPDA), EC 3.5.4.26
   2,5-Diamino-6-hydroxy-4-(5-phosphoribosylamino)-pyrimidine + H2O + H+ -> 5-Amino-6-(5-phosphoribosylamino)uracil + Ammonium  (cytosol)
   Genes: HMPREF9988_RS08000 and HMPREF9988_RS08000

11. GTP diphosphokinase (GTPDPK), EC 2.7.6.5
   ATP + GTP -> AMP + Guanosine 3-diphosphate 5-triphosphate + H+  (cytosol)
   Genes: HMPREF9988_RS00415 or (EQW00_RS02425 or WP_002496748.1 or WP_002457168.1 or HMPREF9988_RS06825 or HMPREF9988_RS01230)

Genes: 979206.3.1568_2_5.peg, 979206.3.1566_6.peg, HMPREF9988_RS08000, HMPREF9988_RS12065, 979206.3.343_17_19.peg, HMPREF9988_RS00415, EQW00_RS02425, WP_002496748.1, WP_002457168.1, HMPREF9988_RS06825, HMPREF9988_RS01230, 979206.3.1565_8.peg, 979206.3.1567_10.peg